Arginine and proline metabolism in Bacillus subtilis subsp. subtilis str. 168
Subsystem of NeL2_transposed_filled_constrained (YahyaFarooqi/AntiGEM), a genome-scale metabolic model of Bacillus subtilis subsp. subtilis str. 168. It holds 10 reactions and 15 genes.
The model file names no subsystems; reactions are grouped by the subsystem or pathway that their identifiers have in BiGG, VMH, KEGG or MetaCyc, so a group may be only a fragment of its pathway.

1. Acetylglutamate kinase, EC 2.7.2.8
   N-Acetyl-L-glutamate + ATP => N-Acetyl-L-glutamyl 5-phosphate + ADP  (cytosol)
   Genes: argB [BSU11210]

2. N-acetyl-g-glutamyl-phosphate reductase, EC 1.2.1.38
   N-Acetyl-L-glutamyl 5-phosphate + H+ + Nicotinamide adenine dinucleotide phosphate - reduced => N-Acetyl-L-glutamate 5-semialdehyde + Nicotinamide adenine dinucleotide phosphate + Phosphate  (cytosol)
   Genes: argC [BSU11190]

3. Acetylornithine transaminase, EC 2.6.1.11
   N-Acetyl-L-glutamate 5-semialdehyde + L-Glutamate => N2-Acetyl-L-ornithine + 2-Oxoglutarate  (cytosol)
   Genes: argD [BSU11220]

4. Argininosuccinate synthase, EC 6.3.4.5
   L-Aspartate + ATP + L-Citrulline => AMP + N(omega)-(L-Arginino)succinate + H+ + Diphosphate  (cytosol)
   Genes: argG [BSU29450]

5. Argininosuccinate lyase, EC 4.3.2.1
   N(omega)-(L-Arginino)succinate => L-Arginine + Fumarate  (cytosol)
   Genes: argH [BSU29440]

6. Carbamoyl-phosphate synthase (glutamine-hydrolysing), EC 6.3.5.5
   2 ATP + L-Glutamine + H2O + Bicarbonate => 2 ADP + Carbamoyl phosphate + L-Glutamate + 2 H+ + Phosphate  (cytosol)
   Genes: (carA [BSU11230] and carB [BSU11240]) or (pyrAA [BSU15510] and pyrAB [BSU15520])

7. Glutamate 5-kinase, EC 2.7.2.11
   ATP + L-Glutamate => ADP + L-Glutamate 5-phosphate  (cytosol)
   Genes: proB [BSU13120] or proJ [BSU18470]

8. Glutamate-5-semialdehyde dehydrogenase, EC 1.2.1.41
   L-Glutamate 5-phosphate + H+ + Nicotinamide adenine dinucleotide phosphate - reduced => L-Glutamate 5-semialdehyde + Nicotinamide adenine dinucleotide phosphate + Phosphate  (cytosol)
   Genes: proA [BSU13130]

9. L-glutamate 5-semialdehyde dehydratase (spontaneous)
   L-Glutamate 5-semialdehyde => 1-Pyrroline-5-carboxylate + H2O + H+  (cytosol)

10. Pyrroline-5-carboxylate reductase, EC 1.5.1.2
   1-Pyrroline-5-carboxylate + 2 H+ + Nicotinamide adenine dinucleotide phosphate - reduced => Nicotinamide adenine dinucleotide phosphate + L-Proline  (cytosol)
   Genes: proCC [BSU12910] or proH [BSU18480] or proI [BSU23800]

Genes: argB, argD, argH, argG, argC, carA, carB, pyrAA, pyrAB, proA, proB, proJ, proCC, proH, proI